2702.154 (emmamglass/bacterialvaginosis_interactions): Methane metabolism
Organism: Gardnerella vaginalis
3 reactions and 3 genes.
The model file names no subsystems; reactions are grouped by the subsystem or pathway that their identifiers have in BiGG, VMH, KEGG or MetaCyc, so a group may be only a fragment of its pathway.
The model names genes by KEGG entries, such as gvg:HMPREF0421_21239. These are probably homologs, not this organism's own genes.

reaction | equation | compartment | EC | gene rule | PMID
rxn03644_c: D-Arabino-Hex-3-Ulose-6-Phosphate Isomerase | D-arabino-6-Phospho-hex-3-ulose <-> D-fructose-6-phosphate | cytosol | 5.3.1.27 | gvg:HMPREF0421_21239 | -
rxn33380_c: carbon-monoxide,water:ferredoxin oxidoreductase | CO2 + 3 H+ + Reducedferredoxin <-> CO + H2O + Oxidizedferredoxin | cytosol | 1.2.7.4 | cthm:CFE_0172 | -
rxn31335_c: Fructose-Bisphosphate Aldolase, Putative | Glycerone-phosphate + Glyceraldehyde3-phosphate <-> D-fructose-1,6-bisphosphate | cytosol | 4.1.2.13 | gvh:HMPREF9231_1338 | -